inosine-5'-phosphate biosynthesis III in an organism or community that the file does not name
Subsystem of GCA_003086385 (mjrimon/Sulfolobus-panGEM), a genome-scale metabolic model of an organism or community that the file does not name. It holds 4 reactions and 3 genes.
The model file names no subsystems; reactions are grouped by the subsystem or pathway that their identifiers have in BiGG, VMH, KEGG or MetaCyc, so a group may be only a fragment of its pathway.

reaction | equation | compartment | EC | gene rule | PMID
5-amino-1-(5-phospho-D-ribosyl)imidazole:carbon-dioxide ligase (ADP-forming) | ATP + H2CO3 + AIR => H+ + Phosphate + ADP + 5-phosphoribosyl-5-carboxyaminoimidazole | cytosol | 6.3.4.18 | gp_WP_011278040_1 | -
5-carboxyamino-1-(5-phospho-D-ribosyl)imidazole carboxymutase | 5-phosphoribosyl-5-carboxyaminoimidazole <=> 5'-Phosphoribosyl-4-carboxy-5-aminoimidazole | cytosol | 5.4.99.18 | gp_WP_011278039_1 | -
NCAIR synthetase and NCAIR mutase | ATP + H2CO3 + AIR => H+ + Phosphate + ADP + 5'-Phosphoribosyl-4-carboxy-5-aminoimidazole | cytosol | 6.3.4.18 | gp_WP_011277717_1 or gp_WP_011278040_1 | -
phosphoribosylaminoimidazole carboxylase (ATP-dependent) | H2O + ATP + CO2 + AIR => 2 H+ + Phosphate + ADP + 5'-Phosphoribosyl-4-carboxy-5-aminoimidazole | cytosol | 6.3.4.18 | gp_WP_011278040_1 | -

Genes: gp_WP_011278040_1, gp_WP_011278039_1, gp_WP_011277717_1